One subsystem of AGORA2 Cutibacterium acnes HL050PA3, a genome-scale metabolic model of Cutibacterium acnes HL050PA3, version 2.01: 13 reactions and 14 genes.

1. 5aizc decarboxylase, EC 4.1.1.21
   5-amino-1-(5-phospho-D-ribosyl)imidazole-4-carboxylate + H+ → 5-amino-1-(5-phospho-D-ribosyl)imidazole + CO2  (cytosol)
   Genes: (HMPREF9600_RS00800 and HMPREF9600_RS00795) or HMPREF9600_RS00795 or HMPREF9600_RS00800

2. 5-Hydroxyisourate amidohydrolase
   5-Hydroxyisourate + H2O ⇌ 5-Hydroxy-2-oxo-4-ureido-2,5-dihydro-1H-imidazole-5-carboxylate + H+  (cytosol)
   Genes: WP_002525001.1 or HMPREF9600_RS02975

3. Adenosine Deaminase, EC 3.5.4.4
   Adenosine + H2O + H+ → Inosine + Ammonium  (cytosol)
   Genes: HMPREF9600_RS11140 or WP_002519568.1

4. Purine-Nucleoside Phosphorylase (Inosine), EC 2.4.2.1, 2.4.2.15
   Inosine + phosphate ⇌ Hypoxanthine + alpha-D-Ribose 1-phosphate  (cytosol)
   Genes: HMPREF9600_RS00710 or WP_002519602.1

5. Purine-Nucleoside Phosphorylase (Deoxyinosine), EC 2.4.2.1, 2.4.2.4
   Deoxyinosine + phosphate ⇌ 2-Deoxy-D-ribose 1-phosphate + Hypoxanthine  (cytosol)
   Genes: HMPREF9600_RS00710 or WP_002519602.1

6. Purine-Nucleoside Phosphorylase (Deoxyadenosine), EC 2.4.2.1
   2-deoxyadenosine + phosphate ⇌ 2-Deoxy-D-ribose 1-phosphate + Adenine  (cytosol)
   Genes: HMPREF9600_RS00710 or WP_002519602.1

7. Purine-Nucleoside Phosphorylase (Deoxyguanosine), EC 2.4.2.1, 2.4.2.4
   Deoxyguanosine + phosphate ⇌ 2-Deoxy-D-ribose 1-phosphate + Guanine  (cytosol)
   Genes: HMPREF9600_RS00710 or WP_002519602.1

8. Guanine Deaminase, EC 3.5.4.3
   Guanine + H2O + H+ → Ammonium + Xanthine  (cytosol)
   Genes: WP_002519568.1 or HMPREF9600_RS11140

9. Xanthine phosphoribosyltransferase, reversible, EC 2.4.2.22, 2.4.2.8
   Diphosphate + Xanthosine 5-phosphate ⇌ 5-Phospho-alpha-D-ribose 1-diphosphate + Xanthine  (cytosol)
   Genes: HMPREF9600_RS09460 or HMPREF9600_RS04695

10. Purine-Nucleoside Phosphorylase (Guanosine), EC 2.4.2.1, 2.4.2.15
   Guanosine + phosphate ⇌ Guanine + alpha-D-Ribose 1-phosphate  (cytosol)
   Genes: HMPREF9600_RS00710 or WP_002519602.1

11. Purine nucleoside:orthophosphate ribosyltransferase
   Nebularine + phosphate ⇌ Purine + alpha-D-Ribose 1-phosphate  (cytosol)
   Genes: WP_002519602.1

12. adenosine hydrolase, EC 3.2.2.8
   Adenosine + H2O → Adenine + D-ribose  (cytosol)
   Genes: HMPREF9600_RS06845 or WP_002524445.1

13. 5-Nucleotidase (IMP), EC 3.1.3.5, 3.1.3.99
   H2O + IMP → Inosine + phosphate  (cytosol)
   Genes: HMPREF9600_RS06755 or HMPREF9600_RS06760

Genes: HMPREF9600_RS00800, HMPREF9600_RS00795, WP_002525001.1, HMPREF9600_RS02975, HMPREF9600_RS11140, WP_002519568.1, HMPREF9600_RS06845, WP_002524445.1, HMPREF9600_RS06755, HMPREF9600_RS06760, WP_002519602.1, HMPREF9600_RS00710, HMPREF9600_RS09460, HMPREF9600_RS04695

Subsystem: Purine catabolism